DNA replication - Bacillus pumilus SH-B9
KEGG pathway bpus03030
Organism: Bacillus pumilus SH-B9 (Prokaryotes > Bacteria > Bacilli > Bacillus)
Derived from the reference map by orthology, which does not show that the pathway is active here.
Class: Genetic Information Processing > Replication and repair

Genes
dnaE (UP12_13130): DNA polymerase III DnaE [K02337; EC 2.7.7.7]
polC (UP12_08085): DNA polymerase III PolC [K03763; EC 2.7.7.7]
UP12_00135: DNA polymerase III subunit gamma/tau [K02343; EC 2.7.7.7]
UP12_00220: DNA polymerase III subunit delta' [K02341; EC 2.7.7.7]
UP12_11605: DNA polymerase III subunit delta [K02340; EC 2.7.7.7]
UP12_00010: DNA polymerase III subunit beta [K02338; EC 2.7.7.7]
UP12_14415: DNA helicase [K02314; EC 5.6.2.3]
UP12_18955: DNA helicase [K02314; EC 5.6.2.3]
UP12_11435: DNA primase [K02316; EC 2.7.7.101]
UP12_19095: single-stranded DNA-binding protein [K03111]
UP12_19455: single-stranded DNA-binding protein [K03111]
UP12_09865: hypothetical protein [K03469; EC 3.1.26.4]
rnhA (UP12_09875): ribonuclease H [K03469; EC 3.1.26.4]
UP12_07820: ribonuclease HII [K03470; EC 3.1.26.4]
UP12_12910: ribonuclease HIII [K03471; EC 3.1.26.4]
UP12_13060: DNA polymerase I [K02335; EC 2.7.7.7]
ligA (UP12_03475): NAD-dependent DNA ligase LigA [K01972; EC 6.5.1.2]
